AGORA2 Eubacterium rectale ERR1022399: Folate metabolism
Organism: Eubacterium rectale ERR1022399
11 reactions and 7 genes.

1. 4-amino-4-deoxychorismate synthase, EC 2.6.1.85
   chorismate + L-glutamine => 4-amino-4-deoxychorismate + L-glutamate  (cytosol)
   Genes: ERR1022399.contigs.RAST.CDS.131

2. dihydrofolate synthase, EC 6.3.2.12
   ATP + Dihydropteroate + L-glutamate => ADP + 7,8-Dihydrofolate + H+ + phosphate  (cytosol)
   Genes: ERR1022399.contigs.RAST.CDS.1125 and ERR1022399.contigs.RAST.CDS.1125

3. dihydrofolate reductase, EC 1.5.1.3
   7,8-Dihydrofolate + NADP+ <=> Folate + NADPH  (cytosol)
   Genes: ERR1022399.contigs.RAST.CDS.1088

4. Dihydrofolate Reductase, EC 1.5.1.3
   7,8-Dihydrofolate + H+ + NADPH <=> NADP+ + 5,6,7,8-Tetrahydrofolate  (cytosol)
   Genes: ERR1022399.contigs.RAST.CDS.1088

5. TetrahydrofolateL-glutamate gamma-ligase (ADP-forming), EC 6.3.2.17
   ATP + L-glutamate + 5,6,7,8-Tetrahydrofolate => ADP + H+ + phosphate + Tetrahydrofolyl-[Glu](2)  (cytosol)
   Genes: ERR1022399.contigs.RAST.CDS.1125 and ERR1022399.contigs.RAST.CDS.1125

6. Formate-Tetrahydrofolate Ligase, EC 6.3.2.17
   ATP + Formate + 5,6,7,8-Tetrahydrofolate => 10-Formyltetrahydrofolate + ADP + phosphate  (cytosol)
   Genes: ERR1022399.contigs.RAST.CDS.2300

7. Folylpolyglutamate Synthetase (10Fthf), EC 6.3.2.17
   10-Formyltetrahydrofolate + ATP + 4 L-glutamate => 10-formyltetrahydrofolate-[Glu](5) + ADP + 3 H2O + H+ + phosphate  (cytosol)
   Genes: ERR1022399.contigs.RAST.CDS.1125 and ERR1022399.contigs.RAST.CDS.1125

8. Methenyltetrahydrofolate Cyclohydrolase, EC 3.5.4.9
   H2O + 5,10-Methenyltetrahydrofolate <=> 10-Formyltetrahydrofolate + H+  (cytosol)
   Genes: ERR1022399.contigs.RAST.CDS.2300 or (ERR1022399.contigs.RAST.CDS.2299 and ERR1022399.contigs.RAST.CDS.2299)

9. 5-Formethyltetrahydrofolate Cyclo-Ligase, EC 6.3.3.2
   5-formyltetrahydrofolate(2-) + ATP => ADP + 5,10-Methenyltetrahydrofolate + phosphate  (cytosol)
   Genes: ERR1022399.contigs.RAST.CDS.2580

10. Methylenetetrahydrofolate Dehydrogenase (NADP), EC 1.5.1.5
   5,10-Methylenetetrahydrofolate + NADP+ <=> 5,10-Methenyltetrahydrofolate + NADPH  (cytosol)
   Genes: ERR1022399.contigs.RAST.CDS.2299 and ERR1022399.contigs.RAST.CDS.2299

11. methylenetetrahydrofolate reductase NADPH2, EC 1.5.1.20
   5-Methyltetrahydrofolate + NADP+ <=> 2 H+ + 5,10-Methylenetetrahydrofolate + NADPH  (cytosol)
   Genes: ERR1022399.contigs.RAST.CDS.1897